Fatty Acid Synthesis in Helicobacter pylori 26695
Subsystem of OptFlux repository model iIT341, a genome-scale metabolic model of Helicobacter pylori 26695. It holds 12 reactions and 11 genes.

1. acetyl-CoA carboxylase, reversible reaction (ACCOACr), EC 6.4.1.2
   Acetyl-CoA + ATP + Bicarbonate <-> ADP + H+ + Malonyl-CoA + Phosphate  (cytosol)
   Genes: (HP0370) and (HP0371) and (HP0950) and (HP0557)

2. Malonyl-CoA-ACP transacylase (MCOATA), EC 2.3.1.39
   acyl carrier protein + Malonyl-CoA <-> Coenzyme A + Malonyl-[acyl-carrier protein]  (cytosol)
   Genes: HP0090

3. Fatty acid biosynthesis (n-C14:0) (C140SN)
   Acetoacetyl-ACP + 17 H+ + 5 Malonyl-[acyl-carrier protein] + 12 Nicotinamide adenine dinucleotide phosphate - reduced -> 5 acyl carrier protein + 5 CO2 + 6 H2O + Myristoyl-ACP (n-C14:0ACP) + 12 Nicotinamide adenine dinucleotide phosphate  (cytosol)
   Genes: (HP1376) and (HP0561) and (HP0558) and (HP0195)

4. Acetyl-CoA ACP transacylase (ACOATA), EC 2.3.1.38
   acyl carrier protein + Acetyl-CoA <-> Acetyl-ACP + Coenzyme A  (cytosol)
   Genes: HP0202

5. beta-ketoacyl-ACP synthase (KAS14), EC 2.3.1.41
   Acetyl-ACP + H+ + Malonyl-[acyl-carrier protein] -> acyl carrier protein + Acetoacetyl-ACP + CO2  (cytosol)
   Genes: HP0558

6. Fatty acid biosynthesis (n-C16:0) (C160SN)
   Acetoacetyl-ACP + 20 H+ + 6 Malonyl-[acyl-carrier protein] + 14 Nicotinamide adenine dinucleotide phosphate - reduced -> 6 acyl carrier protein + 6 CO2 + 7 H2O + 14 Nicotinamide adenine dinucleotide phosphate + Palmitoyl-ACP (n-C16:0ACP)  (cytosol)
   Genes: (HP0561) and (HP1376) and (HP0558) and (HP0195)

7. _3-hydroxy-octadecanoyl-ACP synthesis (KAS_HP2)
   2 H+ + Malonyl-[acyl-carrier protein] + Nicotinamide adenine dinucleotide phosphate - reduced + Palmitoyl-ACP (n-C16:0ACP) -> (R)-3-Hydroxyoctadecanoyl-[acyl-carrier protein] + acyl carrier protein + CO2 + Nicotinamide adenine dinucleotide phosphate  (cytosol)
   Genes: (HP0561) and (HP1376) and (HP0558) and (HP0195)

8. Fatty acid biosynthesis (n-C18:0) (C180SN)
   Acetoacetyl-ACP + 23 H+ + 7 Malonyl-[acyl-carrier protein] + 16 Nicotinamide adenine dinucleotide phosphate - reduced -> 7 acyl carrier protein + 7 CO2 + 8 H2O + 16 Nicotinamide adenine dinucleotide phosphate + Octadecanoyl-ACP (n-C18:0ACP)  (cytosol)
   Genes: (HP0561) and (HP1376) and (HP0558) and (HP0195)

9. Fatty acid biosynthesis (n-C18:1) (C181SN)
   Acetoacetyl-ACP + 22 H+ + 7 Malonyl-[acyl-carrier protein] + 15 Nicotinamide adenine dinucleotide phosphate - reduced -> 7 acyl carrier protein + 7 CO2 + 8 H2O + 15 Nicotinamide adenine dinucleotide phosphate + cis-octadec-11-enoyl-[acyl-carrier protein] (n-C18:1)  (cytosol)
   Genes: (HP1376) and (HP0561) and (HP0558) and (HP0195)

10. C190cSN
   S-Adenosyl-L-methionine + cis-octadec-11-enoyl-[acyl-carrier protein] (n-C18:1) -> S-Adenosyl-L-homocysteine + 19 carbon cyclopropane-ACP + H+  (cytosol)
   Genes: (HP0416) or (HP1376) and (HP0561) and (HP0558) and (HP0195)

11. _3-hydroxy-palmetoyl-ACP synthesis (KAS_HP)
   2 H+ + Malonyl-[acyl-carrier protein] + Myristoyl-ACP (n-C14:0ACP) + Nicotinamide adenine dinucleotide phosphate - reduced -> R-3-hydroxypalmitoyl-[acyl-carrier protein] + acyl carrier protein + CO2 + Nicotinamide adenine dinucleotide phosphate  (cytosol)

12. beta-ketoacyl-ACP synthase (2) (KAS15), EC 2.3.1.180
   Acetyl-CoA + H+ + Malonyl-[acyl-carrier protein] -> Acetoacetyl-ACP + CO2 + Coenzyme A  (cytosol)
   Genes: HP0202

Genes: HP0370, HP0371, HP0950, HP0557, HP0202, HP1376, HP0561, HP0558, HP0195, HP0416, HP0090